ArabidopsisCoreModel (emilpaulitz/PCM): Nucleotide Salvage Pathway
Organism: Arabidopsis thaliana
38 reactions and 28 genes.
The model file names no subsystems; reactions are grouped by the subsystem or pathway that their identifiers have in BiGG, VMH, KEGG or MetaCyc, so a group may be only a fragment of its pathway.

reaction | equation | compartment | EC | gene rule | PMID
adenylate cyclase | ATP => Diphosphate + 3'',5''-Cyclic AMP | chloroplast | 4.6.1.1 | sll0646 or slr1991 or sll1161 | -
ADPribose diphosphatase | H2O + ADP-ribose => 2 H+ + Adenosine 5-phosphate + D-Ribose 5-phosphate | chloroplast | 3.6.1.13 | sll1054 or slr1134 | -
adenylate kinase | ATP + Adenosine 5-phosphate <=> 2 ADP | chloroplast | 2.7.4.3 | sll1059 or sll1815 | -
adenine phosphoribosyltransferase | 5-Phosphoribosyl 1-pyrophosphate + Adenine <=> Adenosine 5-phosphate + Diphosphate | chloroplast | 2.4.2.7 | sll1430 | -
AMP phosphoribohydrolase | H2O + Adenosine 5-phosphate => D-Ribose 5-phosphate + Adenine | chloroplast | 3.2.2.4 | - | -
purine-nucleoside phosphorylase (Adenosine) | Orthophosphate + Adenosine <=> Adenine + alpha-D-Ribose 1-phosphate | chloroplast | 2.4.2.1 | - | -
5'-nucleotidase (AMP) | H2O + Adenosine 5-phosphate => Orthophosphate + Adenosine | chloroplast | 3.1.3.5 | sll1108 or sll1459 | -
Cytosine deaminase | H2O + Cytosine => Ammonia + Uracil | chloroplast | 3.5.4.1 | slr1237 | -
uracil phosphoribosyltransferase | 5-Phosphoribosyl 1-pyrophosphate + Uracil => Diphosphate + UMP | chloroplast | 2.4.2.9 | sll0368 or sll1035 | -
UMP kinase | ATP + UMP <=> ADP + UDP | chloroplast | 2.7.4.14 | sll0144 or sll1249 | -
cytidylate kinase (CMP) | ATP + CMP <=> ADP + CDP | chloroplast | 2.7.4.14 | sll1249 | -
nucleoside-diphosphate kinase (ATP CDP) | ATP + CDP <=> ADP + CTP | chloroplast | 2.7.4.6 | sll1852 | -
Nucleoside triphosphate pyrophosphorylase (ctp) | H2O + CTP => H+ + Diphosphate + CMP | chloroplast | 3.6.1.19 | sll1005 | -
ribonucleoside-diphosphate reductase (CDP) | CDP + Thioredoxin => H2O + Thioredoxin disulfide + dCDP | chloroplast | 1.17.4.1 | slr0591 and slr1164 | -
nucleoside-diphosphate kinase (ATP dCDP) | ATP + dCDP <=> ADP + dCTP | chloroplast | 2.7.4.6 | sll1852 | -
dCTP deaminase | H2O + dCTP => Ammonia + dUTP | chloroplast | 3.5.4.13 | sll1258 | -
nucleoside-diphosphate kinase (ATP dUDP) | ATP + dUDP <=> ADP + dUTP | chloroplast | 2.7.4.6 | sll1852 | -
guanylate cyclase | GTP => Diphosphate + 3'',5''-Cyclic GMP | chloroplast | 4.6.1.2 | sll0646 or slr1991 or sll1161 | -
nucleoside-diphosphate kinase (ATP GDP) | ATP + GDP <=> ADP + GTP | chloroplast | 2.7.4.6 | sll1852 | -
nucleoside-diphosphate kinase (ATP UDP) | ATP + UDP <=> ADP + UTP | chloroplast | 2.7.4.6 | sll1852 | -
Nucleoside triphosphate pyrophosphorylase (utp) | H2O + UTP => H+ + Diphosphate + UMP | chloroplast | 3.6.1.19 | sll1005 | -
nicotinate-nucleotide adenylyltransferase reversible | H+ + ATP + Nicotinate D-ribonucleotide <=> Diphosphate + Deamino-NAD+ | chloroplast | 2.7.7.18 | sll1916 or slr0787 | -
5'-nucleotidase (CMP) | H2O + CMP => Orthophosphate + Cytidine | chloroplast | 3.1.3.5 | sll1108 or sll1459 | -
Nucleoside triphosphate pyrophosphorylase (gtp) | H2O + GTP => H+ + Diphosphate + GMP | chloroplast | 3.6.1.19 | slr0591 and slr1164 | -
guanylate kinase (GMP ATP) | ATP + GMP <=> ADP + GDP | chloroplast | 2.7.4.8 | slr1123 | -
Nucleoside triphosphate pyrophosphorylase (itp) | H2O + ITP => H+ + Diphosphate + IMP | chloroplast | 3.6.1.19 | sll1005 | -
pyruvate kinase(2) | H+ + Phosphoenolpyruvate + UDP => Pyruvate + UTP | chloroplast | 2.7.1.40 | sll0587 or sll1275 | -
ribonucleoside-diphosphate reductase (ADP) | ADP + Thioredoxin => H2O + dADP + Thioredoxin disulfide | chloroplast | 1.17.4.1 | slr0591 and slr1164 | -
nucleoside-diphosphate kinase (ATP dADP) | ATP + dADP <=> ADP + dATP | chloroplast | 2.7.4.6 | sll1852 | -
ribonucleoside-diphosphate reductase (GDP) | GDP + Thioredoxin => H2O + Thioredoxin disulfide + dGDP | chloroplast | 1.17.4.1 | slr0591 and slr1164 | -
nucleoside-diphosphate kinase (ATP dGDP) | ATP + dGDP <=> ADP + dGTP | chloroplast | 2.7.4.6 | sll1852 | -
Nucleoside triphosphate tripolyhydrolase | H2O + dGTP => Triphosphate + Deoxyguanosine | chloroplast | 3.1.5.1 | sll0398 | -
ribonucleoside-diphosphate reductase (UDP) | UDP + Thioredoxin => H2O + Thioredoxin disulfide + dUDP | chloroplast | 1.17.4.1 | sll1005 | -
uridylate kinase (dUMP) | ATP + dUMP <=> ADP + dUDP | chloroplast | 2.7.4.9 | slr0379 | -
thymidine kinase (ATP thymidine) | ATP + Thymidine => H+ + ADP + dTMP | chloroplast | 2.7.1.21 | slr0379 | -
dTMP kinase | ATP + dTMP <=> ADP + dTDP | chloroplast | 2.7.4.9 | slr0379 | -
nucleoside-diphosphate kinase (ATP dTDP) | ATP + dTDP <=> ADP + dTTP | chloroplast | 2.7.4.6 | sll1852 | -
thymidylate synthase | 5,10-Methylenetetrahydrofolate + dUMP => Dihydrofolate + dTMP | chloroplast | 2.1.1.148 | sll1635 | -

Genes: sll1059, sll1815, sll0646, slr1991, sll1161, sll1054, slr1134, sll1430, slr1237, sll1249, sll1258, slr0379, slr1123, sll1852, sll1916, slr0787, sll1108, sll1459, slr0591, slr1164, sll1005, sll0398, sll0587, sll1275, sll1635, sll0144, sll0368, sll1035